Generated from BioCyc Pathway/Genome Database (SystemsBioinformatics/pub-data): guadinomine B biosynthesis
Organism: Pseudomonas putida KT2440
11 reactions.

reaction | equation | compartment | EC | gene rule | PMID
rxn00418 | L-serine + ATP + H+ => (L-seryl)adenylate + diphosphate | CCO-CYTOSOL | - | - | -
RXN-16905 | a holo-[L-seryl-carrier protein] + (L-seryl)adenylate => an L-seryl-[L-seryl-carrier protein] + AMP + H+ | CCO-CYTOSOL | - | - | -
RXN-16907 | an L-seryl-[L-seryl-carrier protein] + NAD+ => a 2-aminomalonyl semialdehyde-[L-seryl-carrier protein] + NADH + H+ | CCO-CYTOSOL | 1.1.1.- | - | -
RXN-16908 | a 2-aminomalonyl semialdehyde-[L-seryl-carrier protein] + FAD + H2O => an aminomalonyl-[L-seryl-carrier protein] + FADH2 | CCO-CYTOSOL | 1.2.98.- | - | -
RXN-16900 | an aminomalonyl-[L-seryl-carrier protein] + guanidinoacetate + 2 a malonyl-[acp] + L-glutamate + 8 NADPH + 11 H+ => (2S,3S,7R)-2-amino-3-amino-7-hydroxy-8-(2-iminoimidazolidin-4-yl)octanoyl-[GdnH polyketide synthase] + a holo-[L-seryl-carrier protein] + CO2 + 2-oxoglutarate + 8 NADP+ + 6 H2O + a soluble [acyl-carrier protein] | CCO-CYTOSOL | 2.3.1.- | - | -
RXN-16913 | (2S,3S,7R)-2-amino-3-amino-7-hydroxy-8-(2-iminoimidazolidin-4-yl)octanoyl-[GdnH polyketide synthase] + H2O => (2S,3S,7R)-2-amino-3-amino-7-hydroxy-8-(2-iminoimidazolidin-4-yl)octanoate + a [GdnH polyketide synthase/acyl-carrier protein] + H+ | CCO-CYTOSOL | - | - | -
RXN-16912 | (2S,3S,7R)-2-amino-3-amino-7-hydroxy-8-(2-iminoimidazolidin-4-yl)octanoate + carbamoyl phosphate => (2S,3S,7R)-2,3-diamino-8-(1-carbamoyl-2-iminoimidazolidin-4-yl)-7-hydroxyoctanoate + phosphate | CCO-CYTOSOL | 2.1.3.- | - | -
RXN-16901 | L-alanyl-L-valine + (2S,3S,7R)-2,3-diamino-8-(1-carbamoyl-2-iminoimidazolidin-4-yl)-7-hydroxyoctanoate => 6-dehydroguadinomine B + H2O + H+ | CCO-CYTOSOL | - | - | -
GdnI | 6-dehydroguadinomine B + oxygen + 2-oxoglutarate => guadinomine B + succinate + CO2 | CCO-CYTOSOL | 1.14.11.- | - | -
RXN-16906 | a holo-[L-seryl-carrier protein] + L-serine + ATP => an L-seryl-[L-seryl-carrier protein] + AMP + diphosphate | CCO-CYTOSOL | 6.2.1.- | - | -
L-Arginine:glycine amidinotransferase | L-arginine + glycine => guanidinoacetate + L-ornithine | CCO-CYTOSOL | 2.1.4.1 | - | -